Cardiolipin Biosynthesis CL(a-13:0/i-20:0/i-19:0/i-14:0)[rac] (PW555215)

Organism: Mus musculus
Category: Metabolic
Propagated by homology from PW499036

Reactions among these elements
1. Dihydroxyacetone phosphate + NADH => Glycerol 3-phosphate + NAD; catalyst: Glycerol-3-phosphate dehydrogenase [NAD(+)], cytoplasmic (Gpd1)
2. Anteisotridecanoyl-CoA + Glycerol 3-phosphate => Coenzyme A + LysoPA(a-13:0/0:0); catalyst: Glycerol-3-phosphate acyltransferase
3. LysoPA(a-13:0/0:0) + Isoeicosanoyl-CoA => PA(a-13:0/i-20:0) + Coenzyme A; catalyst: 1-Acyl-sn-glycerol-3-phosphate acyltransferase epsilon
4. Cytidine triphosphate + PA(a-13:0/i-20:0) => Pyrophosphate + CDP-DG(a-13:0/i-20:0); catalyst: Phosphatidate cytidylyltransferase 2
5. CDP-DG(a-13:0/i-20:0) + Glycerol 3-phosphate => PGP(a-13:0/i-20:0) + Cytidine monophosphate; catalyst: CDP-diacylglycerol--glycerol-3-phosphate 3-phosphatidyltransferase, mitochondrial

Proteins
Glycerol-3-phosphate dehydrogenase [NAD(+)], cytoplasmic (Gpd1, P13707); Glycerol-3-phosphate dehydrogenase [NAD(+)], cytoplasmic (Gpd1, Q5DTS5); 1-Acyl-sn-glycerol-3-phosphate acyltransferase epsilon (Agpat5, Q9D1E8); 1-acyl-sn-glycerol-3-phosphate acyltransferase epsilon (Agpat5, Q8CGN6); Phosphatidate cytidylyltransferase 2 (Cds2, Q99L43); Phosphatidate cytidylyltransferase 2 (Cds2, Q6NSU1); CDP-diacylglycerol--glycerol-3-phosphate 3-phosphatidyltransferase, mitochondrial (Pgs1, Q8BHF7); CDP-diacylglycerol--glycerol-3-phosphate 3-phosphatidyltransferase, mitochondrial (Pgs1, Q8R4R7); Phosphatidylglycerophosphatase and protein-tyrosine phosphatase 1 (Ptpmt1, Q66GT5); Phosphatidylglycerophosphatase and protein-tyrosine phosphatase 1 (Ptpmt1, Q9D622); Glycerol-3-phosphate acyltransferase; Cardiolipin synthase

Genes in the diagram
Gpam, Crls1

Metabolites
Anteisotridecanoyl-CoA; CDP-DG(a-13:0/i-20:0); CDP-DG(i-19:0/i-14:0); Coenzyme A; Cytidine monophosphate; Cytidine triphosphate; Dihydroxyacetone phosphate; Glycerol 3-phosphate; Hydrogen Ion; Isoeicosanoyl-CoA; LysoPA(a-13:0/0:0); NAD; NADH; PA(a-13:0/i-20:0); PG(16:0/16:0); PGP(a-13:0/i-20:0); Phosphate; Pyrophosphate; Water

Summary
Cardiolipin (CL) is an important component of the inner mitochondrial membrane where it constitutes about 20% of the total lipid composition. It is essential for the optimal function of numerous enzymes that are involved in mitochondrial energy metabolism (Wikipedia). Cardiolipin biosynthesis occurs mainly in the mitochondria, but there also exists an alternative synthesis route for CDP-diacylglycerol that takes place in the endoplasmic reticulum. This second route may supplement this pathway. All membrane-localized enzymes are coloured dark green in the image. First, dihydroxyacetone phosphate (or glycerone phosphate) from glycolysis is used by the cytosolic enzyme glycerol-3-phosphate dehydrogenase [NAD(+)] to synthesize sn-glycerol 3-phosphate. Second, the mitochondrial outer membrane enzyme glycerol-3-phosphate acyltransferase esterifies an acyl-group to the sn-1 position of sn-glycerol 3-phosphate to form 1-acyl-sn-glycerol 3-phosphate (lysophosphatidic acid or LPA). Third, the enzyme 1-acyl-sn-glycerol-3-phosphate acyltransferase converts LPA into phosphatidic acid (PA or 1,2-diacyl-sn-glycerol 3-phosphate) by esterifying an acyl-group to the sn-2 position of the glycerol backbone. PA is then transferred to the inner mitochondrial membrane to continue cardiolipin synthesis. Fourth, magnesium-dependent phosphatidate cytidylyltransferase catalyzes the conversion of PA into CDP-diacylglycerol. Fifth, CDP-diacylglycerol--glycerol-3-phosphate 3-phosphatidyltransferase synthesizes phosphatidylglycerophosphate (PGP). Sixth, phosphatidylglycerophosphatase and protein-tyrosine phosphatase dephosphorylates PGP to form phosphatidylglycerol (PG). Last, cardiolipin synthase catalyzes the synthesis of cardiolipin by transferring a phosphatidyl group from a second CDP-diacylglycerol to PG. It requires a divalent metal cation cofactor.